Alternate Carbon and Nitrogen source, Amines and Polyamines Metabolism in an organism or community that the file does not name
Subsystem of SRR9206155.asm1 (Gibbons-Lab/2021_microbiome_course_data), a genome-scale metabolic model of an organism or community that the file does not name. It holds 6 reactions and 1 gene.
The model file names no subsystems; reactions are grouped by the subsystem or pathway that their identifiers have in BiGG, VMH, KEGG or MetaCyc, so a group may be only a fragment of its pathway.

1. Betaine-aldehyde dehydrogenase (BETALDHy), EC 1.2.1.8
   Betaine aldehyde + H2O + NADP+ => Glycine betaine + 2 H+ + NADPH  (cytosol)
   Rhea 30067, 30068; KEGG R02566; MetaNetX MNXR96238

2. CHOLINE-SULFATASE-RXN (CHOLSH), EC 3.1.6.6
   Choline sulfate + H2O => Choline + H+ + Sulfate  (cytosol)
   Genes: k141_82_91
   Rhea 20820, 20821; KEGG R01028; MetaNetX MNXR96704

3. Carnitine 3 dehydrogenase (CRNDH)
   L-Carnitine + NAD+ => 3 dehydrocarnitine + H+ + NADH  (cytosol)

4. 3 oxoacid CoA transferase  Succinyl CoA dehydrocarnitine (OCOAT4)
   3 dehydrocarnitine + Succinyl-CoA => 3 dehydrocarnitine coenzyme A + Succinate  (cytosol)

5. Glycine betaine CoA C acetyltransferase (GLYBACT1r)
   CoA + 3 dehydrocarnitine coenzyme A <=> Acetyl-CoA + Glycine betaine coenzyme A  (cytosol)

6. Glycine betaine CoA thioesterase (GLYBCOAT)
   Glycine betaine coenzyme A + H2O => CoA + Glycine betaine + H+  (cytosol)